ecModel_batch (SysBioChalmers/EnzymeConstrained_humanModels): Vitamin E metabolism (part 4 of 4)
Organism: Homo sapiens
493 reactions and 58 genes.

- 1.0175e-05 prot_O75521 [extracellular] + pmet_HMR_6433 [mitochondria] → 9-carboxy-alpha-tocotrienol [mitochondria] + acetyl-CoA [mitochondria] + AMP [mitochondria] + H2O2 [mitochondria] + NADH [mitochondria] + PPi [mitochondria]. (No26), encoded by ECI2.
- 4.5612e-06 prot_Q9UHK6 [extracellular] + pmet_HMR_6433 [mitochondria] → 9-carboxy-alpha-tocotrienol [mitochondria] + acetyl-CoA [mitochondria] + AMP [mitochondria] + H2O2 [mitochondria] + NADH [mitochondria] + PPi [mitochondria]. (No27), encoded by AMACR.
- 6.4094e-05 prot_Q9NUI1 [extracellular] + pmet_HMR_6433 [mitochondria] → 9-carboxy-alpha-tocotrienol [mitochondria] + acetyl-CoA [mitochondria] + AMP [mitochondria] + H2O2 [mitochondria] + NADH [mitochondria] + PPi [mitochondria]. (No28), encoded by DECR2.
- 1.5288e-07 prot_Q99714 [extracellular] + pmet_HMR_6432 [mitochondria] → 11-carboxy-alpha-tocotrienol [mitochondria] + AMP [mitochondria] + H2O2 [mitochondria] + NADH [mitochondria] + PPi [mitochondria] + propanoyl-CoA [mitochondria]. (No2), encoded by HSD17B10.
- 2.3837e-06 prot_P40939 [extracellular] + pmet_HMR_6432 [mitochondria] → 11-carboxy-alpha-tocotrienol [mitochondria] + AMP [mitochondria] + H2O2 [mitochondria] + NADH [mitochondria] + PPi [mitochondria] + propanoyl-CoA [mitochondria]. (No3), encoded by HADHA.
- 12.8601 prot_O15254 [extracellular] + pmet_HMR_6432 [mitochondria] → 11-carboxy-alpha-tocotrienol [mitochondria] + AMP [mitochondria] + H2O2 [mitochondria] + NADH [mitochondria] + PPi [mitochondria] + propanoyl-CoA [mitochondria]. (No4), encoded by ACOX3.
- 8.4175e-07 prot_O00154 [extracellular] + pmet_HMR_6432 [mitochondria] → 11-carboxy-alpha-tocotrienol [mitochondria] + AMP [mitochondria] + H2O2 [mitochondria] + NADH [mitochondria] + PPi [mitochondria] + propanoyl-CoA [mitochondria]. (No5), encoded by ACOT7.
- 1.5964e-07 prot_O14734 [extracellular] + pmet_HMR_6432 [mitochondria] → 11-carboxy-alpha-tocotrienol [mitochondria] + AMP [mitochondria] + H2O2 [mitochondria] + NADH [mitochondria] + PPi [mitochondria] + propanoyl-CoA [mitochondria]. (No6), encoded by ACOT8.
- 8.4175e-07 prot_P49753 [extracellular] + pmet_HMR_6432 [mitochondria] → 11-carboxy-alpha-tocotrienol [mitochondria] + AMP [mitochondria] + H2O2 [mitochondria] + NADH [mitochondria] + PPi [mitochondria] + propanoyl-CoA [mitochondria]. (No7), encoded by ACOT2.
- 4.9017e-08 prot_P30084 [extracellular] + pmet_HMR_6432 [mitochondria] → 11-carboxy-alpha-tocotrienol [mitochondria] + AMP [mitochondria] + H2O2 [mitochondria] + NADH [mitochondria] + PPi [mitochondria] + propanoyl-CoA [mitochondria]. (No8), encoded by ECHS1.
- 4.6296e-05 prot_Q6PCB7 [extracellular] + pmet_HMR_6432 [mitochondria] → 11-carboxy-alpha-tocotrienol [mitochondria] + AMP [mitochondria] + H2O2 [mitochondria] + NADH [mitochondria] + PPi [mitochondria] + propanoyl-CoA [mitochondria]. (No9), encoded by SLC27A1.
- 1.4172e-06 prot_P51659 [extracellular] + pmet_HMR_6432 [mitochondria] → 11-carboxy-alpha-tocotrienol [mitochondria] + AMP [mitochondria] + H2O2 [mitochondria] + NADH [mitochondria] + PPi [mitochondria] + propanoyl-CoA [mitochondria]. (No10), encoded by HSD17B4.
- 8.4175e-07 prot_Q14032 [extracellular] + pmet_HMR_6432 [mitochondria] → 11-carboxy-alpha-tocotrienol [mitochondria] + AMP [mitochondria] + H2O2 [mitochondria] + NADH [mitochondria] + PPi [mitochondria] + propanoyl-CoA [mitochondria]. (No11), encoded by BAAT.
- 1.8769e-05 prot_P55084 [extracellular] + pmet_HMR_6432 [mitochondria] → 11-carboxy-alpha-tocotrienol [mitochondria] + AMP [mitochondria] + H2O2 [mitochondria] + NADH [mitochondria] + PPi [mitochondria] + propanoyl-CoA [mitochondria]. (No12), encoded by HADHB.
- 1.5288e-07 prot_Q16836 [extracellular] + pmet_HMR_6432 [mitochondria] → 11-carboxy-alpha-tocotrienol [mitochondria] + AMP [mitochondria] + H2O2 [mitochondria] + NADH [mitochondria] + PPi [mitochondria] + propanoyl-CoA [mitochondria]. (No13), encoded by HADH.
- 0.0095785 prot_O14975 [extracellular] + pmet_HMR_6432 [mitochondria] → 11-carboxy-alpha-tocotrienol [mitochondria] + AMP [mitochondria] + H2O2 [mitochondria] + NADH [mitochondria] + PPi [mitochondria] + propanoyl-CoA [mitochondria]. (No14), encoded by SLC27A2.
- 4.6296e-05 prot_Q5K4L6 [extracellular] + pmet_HMR_6432 [mitochondria] → 11-carboxy-alpha-tocotrienol [mitochondria] + AMP [mitochondria] + H2O2 [mitochondria] + NADH [mitochondria] + PPi [mitochondria] + propanoyl-CoA [mitochondria]. (No15), encoded by SLC27A3.
- 4.6296e-05 prot_Q4L235 [extracellular] + pmet_HMR_6432 [mitochondria] → 11-carboxy-alpha-tocotrienol [mitochondria] + AMP [mitochondria] + H2O2 [mitochondria] + NADH [mitochondria] + PPi [mitochondria] + propanoyl-CoA [mitochondria]. (No16), encoded by AASDH.
- 12.8601 prot_Q15067 [extracellular] + pmet_HMR_6432 [mitochondria] → 11-carboxy-alpha-tocotrienol [mitochondria] + AMP [mitochondria] + H2O2 [mitochondria] + NADH [mitochondria] + PPi [mitochondria] + propanoyl-CoA [mitochondria]. (No17), encoded by ACOX1.
- 4.6296e-05 prot_Q96CM8 [extracellular] + pmet_HMR_6432 [mitochondria] → 11-carboxy-alpha-tocotrienol [mitochondria] + AMP [mitochondria] + H2O2 [mitochondria] + NADH [mitochondria] + PPi [mitochondria] + propanoyl-CoA [mitochondria]. (No18), encoded by ACSF2.
- 4.6296e-05 prot_Q6P1M0 [extracellular] + pmet_HMR_6432 [mitochondria] → 11-carboxy-alpha-tocotrienol [mitochondria] + AMP [mitochondria] + H2O2 [mitochondria] + NADH [mitochondria] + PPi [mitochondria] + propanoyl-CoA [mitochondria]. (No19), encoded by SLC27A4.
- 1.8769e-05 prot_P42765 [extracellular] + pmet_HMR_6432 [mitochondria] → 11-carboxy-alpha-tocotrienol [mitochondria] + AMP [mitochondria] + H2O2 [mitochondria] + NADH [mitochondria] + PPi [mitochondria] + propanoyl-CoA [mitochondria]. (No20), encoded by ACAA2.
- 4.6296e-05 prot_Q4G176 [extracellular] + pmet_HMR_6432 [mitochondria] → 11-carboxy-alpha-tocotrienol [mitochondria] + AMP [mitochondria] + H2O2 [mitochondria] + NADH [mitochondria] + PPi [mitochondria] + propanoyl-CoA [mitochondria]. (No21), encoded by ACSF3.
- 8.4175e-07 prot_Q8N9L9 [extracellular] + pmet_HMR_6432 [mitochondria] → 11-carboxy-alpha-tocotrienol [mitochondria] + AMP [mitochondria] + H2O2 [mitochondria] + NADH [mitochondria] + PPi [mitochondria] + propanoyl-CoA [mitochondria]. (No22), encoded by ACOT4.
- 8.4175e-07 prot_Q86TX2 [extracellular] + pmet_HMR_6432 [mitochondria] → 11-carboxy-alpha-tocotrienol [mitochondria] + AMP [mitochondria] + H2O2 [mitochondria] + NADH [mitochondria] + PPi [mitochondria] + propanoyl-CoA [mitochondria]. (No23), encoded by ACOT1.
- 4.5612e-06 prot_Q9UHK6 [extracellular] + pmet_HMR_6432 [mitochondria] → 11-carboxy-alpha-tocotrienol [mitochondria] + AMP [mitochondria] + H2O2 [mitochondria] + NADH [mitochondria] + PPi [mitochondria] + propanoyl-CoA [mitochondria]. (No24), encoded by AMACR.
- gamma-tocotrienol + H+ + NADPH + O2 → pmet_HMR_6441 in the cytosol. (arm), encoded by CYP4F11 or CYP4F22 or CYP4F2 or CYP4F8 or CYP4F3.
- 0.0006065 prot_Q9HBI6 [extracellular] + pmet_HMR_6441 [cytosol] → 13-hydroxy-gamma-tocotrienol [cytosol] + H2O [cytosol] + NADP+ [cytosol]. (No1), encoded by CYP4F11.
- 13-hydroxy-gamma-tocotrienol + NADPH + O2 → pmet_HMR_6443 in the cytosol. (arm), encoded by CYP4F11 or CYP4F22 or CYP4F2 or CYP4F8 or CYP4F3.
- 0.0006065 prot_Q9HBI6 [extracellular] + pmet_HMR_6443 [cytosol] → 13-carboxy-gamma-tocotrienol [cytosol] + H+ [cytosol] + H2O [cytosol] + NADP+ [cytosol]. (No1), encoded by CYP4F11.
- 0.00010808 prot_Q6NT55 [extracellular] + pmet_HMR_6443 [cytosol] → 13-carboxy-gamma-tocotrienol [cytosol] + H+ [cytosol] + H2O [cytosol] + NADP+ [cytosol]. (No2), encoded by CYP4F22.
- 0.0006065 prot_P78329 [extracellular] + pmet_HMR_6443 [cytosol] → 13-carboxy-gamma-tocotrienol [cytosol] + H+ [cytosol] + H2O [cytosol] + NADP+ [cytosol]. (No3), encoded by CYP4F2.
- 2.1786e-05 prot_P98187 [extracellular] + pmet_HMR_6443 [cytosol] → 13-carboxy-gamma-tocotrienol [cytosol] + H+ [cytosol] + H2O [cytosol] + NADP+ [cytosol]. (No4), encoded by CYP4F8.
- 9.1075e-06 prot_Q08477 [extracellular] + pmet_HMR_6443 [cytosol] → 13-carboxy-gamma-tocotrienol [cytosol] + H+ [cytosol] + H2O [cytosol] + NADP+ [cytosol]. (No5), encoded by CYP4F3.
- 0.00010808 prot_Q6NT55 [extracellular] + pmet_HMR_6441 [cytosol] → 13-hydroxy-gamma-tocotrienol [cytosol] + H2O [cytosol] + NADP+ [cytosol]. (No2), encoded by CYP4F22.
- 0.0006065 prot_P78329 [extracellular] + pmet_HMR_6441 [cytosol] → 13-hydroxy-gamma-tocotrienol [cytosol] + H2O [cytosol] + NADP+ [cytosol]. (No3), encoded by CYP4F2.
- 2.1786e-05 prot_P98187 [extracellular] + pmet_HMR_6441 [cytosol] → 13-hydroxy-gamma-tocotrienol [cytosol] + H2O [cytosol] + NADP+ [cytosol]. (No4), encoded by CYP4F8.
- 9.1075e-06 prot_Q08477 [extracellular] + pmet_HMR_6441 [cytosol] → 13-hydroxy-gamma-tocotrienol [cytosol] + H2O [cytosol] + NADP+ [cytosol]. (No5), encoded by CYP4F3.
- gamma-tocotrienol + H+ + NADPH + O2 → pmet_HMR_6442 in the endoplasmic reticulum. (arm), encoded by CYP4F11 or CYP4F22 or CYP4F2 or CYP4F8 or CYP4F3.
- 0.0006065 prot_Q9HBI6 [extracellular] + pmet_HMR_6442 [endoplasmic reticulum] → 13-hydroxy-gamma-tocotrienol [endoplasmic reticulum] + H2O [endoplasmic reticulum] + NADP+ [endoplasmic reticulum]. (No1), encoded by CYP4F11.
- 13-hydroxy-gamma-tocotrienol + NADPH + O2 → pmet_HMR_6444 in the endoplasmic reticulum. (arm), encoded by CYP4F11 or CYP4F22 or CYP4F2 or CYP4F8 or CYP4F3.
- 0.0006065 prot_Q9HBI6 [extracellular] + pmet_HMR_6444 [endoplasmic reticulum] → 13-carboxy-gamma-tocotrienol [endoplasmic reticulum] + H+ [endoplasmic reticulum] + H2O [endoplasmic reticulum] + NADP+ [endoplasmic reticulum]. (No1), encoded by CYP4F11.
- 0.00010808 prot_Q6NT55 [extracellular] + pmet_HMR_6444 [endoplasmic reticulum] → 13-carboxy-gamma-tocotrienol [endoplasmic reticulum] + H+ [endoplasmic reticulum] + H2O [endoplasmic reticulum] + NADP+ [endoplasmic reticulum]. (No2), encoded by CYP4F22.
- 0.0006065 prot_P78329 [extracellular] + pmet_HMR_6444 [endoplasmic reticulum] → 13-carboxy-gamma-tocotrienol [endoplasmic reticulum] + H+ [endoplasmic reticulum] + H2O [endoplasmic reticulum] + NADP+ [endoplasmic reticulum]. (No3), encoded by CYP4F2.
- 2.1786e-05 prot_P98187 [extracellular] + pmet_HMR_6444 [endoplasmic reticulum] → 13-carboxy-gamma-tocotrienol [endoplasmic reticulum] + H+ [endoplasmic reticulum] + H2O [endoplasmic reticulum] + NADP+ [endoplasmic reticulum]. (No4), encoded by CYP4F8.
- 9.1075e-06 prot_Q08477 [extracellular] + pmet_HMR_6444 [endoplasmic reticulum] → 13-carboxy-gamma-tocotrienol [endoplasmic reticulum] + H+ [endoplasmic reticulum] + H2O [endoplasmic reticulum] + NADP+ [endoplasmic reticulum]. (No5), encoded by CYP4F3.
- 0.00010808 prot_Q6NT55 [extracellular] + pmet_HMR_6442 [endoplasmic reticulum] → 13-hydroxy-gamma-tocotrienol [endoplasmic reticulum] + H2O [endoplasmic reticulum] + NADP+ [endoplasmic reticulum]. (No2), encoded by CYP4F22.
- 0.0006065 prot_P78329 [extracellular] + pmet_HMR_6442 [endoplasmic reticulum] → 13-hydroxy-gamma-tocotrienol [endoplasmic reticulum] + H2O [endoplasmic reticulum] + NADP+ [endoplasmic reticulum]. (No3), encoded by CYP4F2.
- 2.1786e-05 prot_P98187 [extracellular] + pmet_HMR_6442 [endoplasmic reticulum] → 13-hydroxy-gamma-tocotrienol [endoplasmic reticulum] + H2O [endoplasmic reticulum] + NADP+ [endoplasmic reticulum]. (No4), encoded by CYP4F8.
- 9.1075e-06 prot_Q08477 [extracellular] + pmet_HMR_6442 [endoplasmic reticulum] → 13-hydroxy-gamma-tocotrienol [endoplasmic reticulum] + H2O [endoplasmic reticulum] + NADP+ [endoplasmic reticulum]. (No5), encoded by CYP4F3.
- gamma-tocopherol + H+ + NADPH + O2 → pmet_HMR_6464 in the cytosol. (arm), encoded by CYP4F11 or CYP4F22 or CYP4F2 or CYP4F8 or CYP4F3.
- 0.0006065 prot_Q9HBI6 [extracellular] + pmet_HMR_6464 [cytosol] → 13-hydroxy-gamma-tocopherol [cytosol] + H2O [cytosol] + NADP+ [cytosol]. (No1), encoded by CYP4F11.
- 13-hydroxy-gamma-tocopherol + NADPH + O2 → pmet_HMR_6466 in the cytosol. (arm), encoded by CYP4F11 or CYP4F22 or CYP4F2 or CYP4F8 or CYP4F3.
- 0.0006065 prot_Q9HBI6 [extracellular] + pmet_HMR_6466 [cytosol] → 13-carboxy-gamma-tocopherol [cytosol] + H+ [cytosol] + H2O [cytosol] + NADP+ [cytosol]. (No1), encoded by CYP4F11.
- 0.00010808 prot_Q6NT55 [extracellular] + pmet_HMR_6466 [cytosol] → 13-carboxy-gamma-tocopherol [cytosol] + H+ [cytosol] + H2O [cytosol] + NADP+ [cytosol]. (No2), encoded by CYP4F22.
- 0.0006065 prot_P78329 [extracellular] + pmet_HMR_6466 [cytosol] → 13-carboxy-gamma-tocopherol [cytosol] + H+ [cytosol] + H2O [cytosol] + NADP+ [cytosol]. (No3), encoded by CYP4F2.
- 2.1786e-05 prot_P98187 [extracellular] + pmet_HMR_6466 [cytosol] → 13-carboxy-gamma-tocopherol [cytosol] + H+ [cytosol] + H2O [cytosol] + NADP+ [cytosol]. (No4), encoded by CYP4F8.
- 9.1075e-06 prot_Q08477 [extracellular] + pmet_HMR_6466 [cytosol] → 13-carboxy-gamma-tocopherol [cytosol] + H+ [cytosol] + H2O [cytosol] + NADP+ [cytosol]. (No5), encoded by CYP4F3.
- 0.00010808 prot_Q6NT55 [extracellular] + pmet_HMR_6464 [cytosol] → 13-hydroxy-gamma-tocopherol [cytosol] + H2O [cytosol] + NADP+ [cytosol]. (No2), encoded by CYP4F22.
- 0.0006065 prot_P78329 [extracellular] + pmet_HMR_6464 [cytosol] → 13-hydroxy-gamma-tocopherol [cytosol] + H2O [cytosol] + NADP+ [cytosol]. (No3), encoded by CYP4F2.
- 2.1786e-05 prot_P98187 [extracellular] + pmet_HMR_6464 [cytosol] → 13-hydroxy-gamma-tocopherol [cytosol] + H2O [cytosol] + NADP+ [cytosol]. (No4), encoded by CYP4F8.
- 9.1075e-06 prot_Q08477 [extracellular] + pmet_HMR_6464 [cytosol] → 13-hydroxy-gamma-tocopherol [cytosol] + H2O [cytosol] + NADP+ [cytosol]. (No5), encoded by CYP4F3.
- gamma-tocopherol + H+ + NADPH + O2 → pmet_HMR_6465 in the endoplasmic reticulum. (arm), encoded by CYP4F11 or CYP4F22 or CYP4F2 or CYP4F8 or CYP4F3.
- 0.0006065 prot_Q9HBI6 [extracellular] + pmet_HMR_6465 [endoplasmic reticulum] → 13-hydroxy-gamma-tocopherol [endoplasmic reticulum] + H2O [endoplasmic reticulum] + NADP+ [endoplasmic reticulum]. (No1), encoded by CYP4F11.
- 13-hydroxy-gamma-tocopherol + NADPH + O2 → pmet_HMR_6467 in the endoplasmic reticulum. (arm), encoded by CYP4F11 or CYP4F22 or CYP4F2 or CYP4F8 or CYP4F3.
- 0.0006065 prot_Q9HBI6 [extracellular] + pmet_HMR_6467 [endoplasmic reticulum] → 13-carboxy-gamma-tocopherol [endoplasmic reticulum] + H+ [endoplasmic reticulum] + H2O [endoplasmic reticulum] + NADP+ [endoplasmic reticulum]. (No1), encoded by CYP4F11.
- 0.00010808 prot_Q6NT55 [extracellular] + pmet_HMR_6467 [endoplasmic reticulum] → 13-carboxy-gamma-tocopherol [endoplasmic reticulum] + H+ [endoplasmic reticulum] + H2O [endoplasmic reticulum] + NADP+ [endoplasmic reticulum]. (No2), encoded by CYP4F22.
- 0.0006065 prot_P78329 [extracellular] + pmet_HMR_6467 [endoplasmic reticulum] → 13-carboxy-gamma-tocopherol [endoplasmic reticulum] + H+ [endoplasmic reticulum] + H2O [endoplasmic reticulum] + NADP+ [endoplasmic reticulum]. (No3), encoded by CYP4F2.
- 2.1786e-05 prot_P98187 [extracellular] + pmet_HMR_6467 [endoplasmic reticulum] → 13-carboxy-gamma-tocopherol [endoplasmic reticulum] + H+ [endoplasmic reticulum] + H2O [endoplasmic reticulum] + NADP+ [endoplasmic reticulum]. (No4), encoded by CYP4F8.
- 9.1075e-06 prot_Q08477 [extracellular] + pmet_HMR_6467 [endoplasmic reticulum] → 13-carboxy-gamma-tocopherol [endoplasmic reticulum] + H+ [endoplasmic reticulum] + H2O [endoplasmic reticulum] + NADP+ [endoplasmic reticulum]. (No5), encoded by CYP4F3.
- 0.00010808 prot_Q6NT55 [extracellular] + pmet_HMR_6465 [endoplasmic reticulum] → 13-hydroxy-gamma-tocopherol [endoplasmic reticulum] + H2O [endoplasmic reticulum] + NADP+ [endoplasmic reticulum]. (No2), encoded by CYP4F22.
- 0.0006065 prot_P78329 [extracellular] + pmet_HMR_6465 [endoplasmic reticulum] → 13-hydroxy-gamma-tocopherol [endoplasmic reticulum] + H2O [endoplasmic reticulum] + NADP+ [endoplasmic reticulum]. (No3), encoded by CYP4F2.
- 2.1786e-05 prot_P98187 [extracellular] + pmet_HMR_6465 [endoplasmic reticulum] → 13-hydroxy-gamma-tocopherol [endoplasmic reticulum] + H2O [endoplasmic reticulum] + NADP+ [endoplasmic reticulum]. (No4), encoded by CYP4F8.
- 9.1075e-06 prot_Q08477 [extracellular] + pmet_HMR_6465 [endoplasmic reticulum] → 13-hydroxy-gamma-tocopherol [endoplasmic reticulum] + H2O [endoplasmic reticulum] + NADP+ [endoplasmic reticulum]. (No5), encoded by CYP4F3.
- alpha-tocopherol + H+ + NADPH + O2 → pmet_HMR_6476 in the cytosol. (arm), encoded by CYP4F11 or CYP4F22 or CYP4F2 or CYP4F8 or CYP4F3.
- 0.0006065 prot_Q9HBI6 [extracellular] + pmet_HMR_6476 [cytosol] → 13-hydroxy-alpha-tocopherol [cytosol] + H2O [cytosol] + NADP+ [cytosol]. (No1), encoded by CYP4F11.
- 13-hydroxy-alpha-tocopherol + NADPH + O2 → pmet_HMR_6478 in the cytosol. (arm), encoded by CYP4F11 or CYP4F22 or CYP4F2 or CYP4F8 or CYP4F3.
- 0.0006065 prot_Q9HBI6 [extracellular] + pmet_HMR_6478 [cytosol] → 13-carboxy-alpha-tocopherol [cytosol] + H+ [cytosol] + H2O [cytosol] + NADP+ [cytosol]. (No1), encoded by CYP4F11.
- 0.00010808 prot_Q6NT55 [extracellular] + pmet_HMR_6478 [cytosol] → 13-carboxy-alpha-tocopherol [cytosol] + H+ [cytosol] + H2O [cytosol] + NADP+ [cytosol]. (No2), encoded by CYP4F22.
- 0.0006065 prot_P78329 [extracellular] + pmet_HMR_6478 [cytosol] → 13-carboxy-alpha-tocopherol [cytosol] + H+ [cytosol] + H2O [cytosol] + NADP+ [cytosol]. (No3), encoded by CYP4F2.
- 2.1786e-05 prot_P98187 [extracellular] + pmet_HMR_6478 [cytosol] → 13-carboxy-alpha-tocopherol [cytosol] + H+ [cytosol] + H2O [cytosol] + NADP+ [cytosol]. (No4), encoded by CYP4F8.
- 9.1075e-06 prot_Q08477 [extracellular] + pmet_HMR_6478 [cytosol] → 13-carboxy-alpha-tocopherol [cytosol] + H+ [cytosol] + H2O [cytosol] + NADP+ [cytosol]. (No5), encoded by CYP4F3.
- 0.00010808 prot_Q6NT55 [extracellular] + pmet_HMR_6476 [cytosol] → 13-hydroxy-alpha-tocopherol [cytosol] + H2O [cytosol] + NADP+ [cytosol]. (No2), encoded by CYP4F22.
- 0.0006065 prot_P78329 [extracellular] + pmet_HMR_6476 [cytosol] → 13-hydroxy-alpha-tocopherol [cytosol] + H2O [cytosol] + NADP+ [cytosol]. (No3), encoded by CYP4F2.
- 2.1786e-05 prot_P98187 [extracellular] + pmet_HMR_6476 [cytosol] → 13-hydroxy-alpha-tocopherol [cytosol] + H2O [cytosol] + NADP+ [cytosol]. (No4), encoded by CYP4F8.
- 9.1075e-06 prot_Q08477 [extracellular] + pmet_HMR_6476 [cytosol] → 13-hydroxy-alpha-tocopherol [cytosol] + H2O [cytosol] + NADP+ [cytosol]. (No5), encoded by CYP4F3.
- alpha-tocopherol + H+ + NADPH + O2 → pmet_HMR_6477 in the endoplasmic reticulum. (arm), encoded by CYP4F11 or CYP4F22 or CYP4F2 or CYP4F8 or CYP4F3.
- 0.0006065 prot_Q9HBI6 [extracellular] + pmet_HMR_6477 [endoplasmic reticulum] → 13-hydroxy-alpha-tocopherol [endoplasmic reticulum] + H2O [endoplasmic reticulum] + NADP+ [endoplasmic reticulum]. (No1), encoded by CYP4F11.
- 13-hydroxy-alpha-tocopherol + NADPH + O2 → pmet_HMR_6479 in the endoplasmic reticulum. (arm), encoded by CYP4F11 or CYP4F22 or CYP4F2 or CYP4F8 or CYP4F3.
- 0.0006065 prot_Q9HBI6 [extracellular] + pmet_HMR_6479 [endoplasmic reticulum] → 13-carboxy-alpha-tocopherol [endoplasmic reticulum] + H+ [endoplasmic reticulum] + H2O [endoplasmic reticulum] + NADP+ [endoplasmic reticulum]. (No1), encoded by CYP4F11.
- 0.00010808 prot_Q6NT55 [extracellular] + pmet_HMR_6479 [endoplasmic reticulum] → 13-carboxy-alpha-tocopherol [endoplasmic reticulum] + H+ [endoplasmic reticulum] + H2O [endoplasmic reticulum] + NADP+ [endoplasmic reticulum]. (No2), encoded by CYP4F22.
- 0.0006065 prot_P78329 [extracellular] + pmet_HMR_6479 [endoplasmic reticulum] → 13-carboxy-alpha-tocopherol [endoplasmic reticulum] + H+ [endoplasmic reticulum] + H2O [endoplasmic reticulum] + NADP+ [endoplasmic reticulum]. (No3), encoded by CYP4F2.
- 2.1786e-05 prot_P98187 [extracellular] + pmet_HMR_6479 [endoplasmic reticulum] → 13-carboxy-alpha-tocopherol [endoplasmic reticulum] + H+ [endoplasmic reticulum] + H2O [endoplasmic reticulum] + NADP+ [endoplasmic reticulum]. (No4), encoded by CYP4F8.
- 9.1075e-06 prot_Q08477 [extracellular] + pmet_HMR_6479 [endoplasmic reticulum] → 13-carboxy-alpha-tocopherol [endoplasmic reticulum] + H+ [endoplasmic reticulum] + H2O [endoplasmic reticulum] + NADP+ [endoplasmic reticulum]. (No5), encoded by CYP4F3.
- 0.00010808 prot_Q6NT55 [extracellular] + pmet_HMR_6477 [endoplasmic reticulum] → 13-hydroxy-alpha-tocopherol [endoplasmic reticulum] + H2O [endoplasmic reticulum] + NADP+ [endoplasmic reticulum]. (No2), encoded by CYP4F22.
- 0.0006065 prot_P78329 [extracellular] + pmet_HMR_6477 [endoplasmic reticulum] → 13-hydroxy-alpha-tocopherol [endoplasmic reticulum] + H2O [endoplasmic reticulum] + NADP+ [endoplasmic reticulum]. (No3), encoded by CYP4F2.
- 2.1786e-05 prot_P98187 [extracellular] + pmet_HMR_6477 [endoplasmic reticulum] → 13-hydroxy-alpha-tocopherol [endoplasmic reticulum] + H2O [endoplasmic reticulum] + NADP+ [endoplasmic reticulum]. (No4), encoded by CYP4F8.
- 9.1075e-06 prot_Q08477 [extracellular] + pmet_HMR_6477 [endoplasmic reticulum] → 13-hydroxy-alpha-tocopherol [endoplasmic reticulum] + H2O [endoplasmic reticulum] + NADP+ [endoplasmic reticulum]. (No5), encoded by CYP4F3.
- gamma-carboxyethyl-hydroxychroman + UDP-glucuronate → pmet_HMR_6490 in the cytosol. (arm), encoded by UGT2B10 or UGT2A3 or UGT2B28 or UGT3A1 or UGT2B4 or UGT1A6 or UGT3A2 or UGT2B7 or UGT2A1 or UGT2B15 or UGT2B17 or UGT2B11 or UGT1A5 or UGT1A9 or UGT1A1 or ENSG00000242366 or UGT1A10 or UGT1A3 or UGT1A7 or UGT1A4.
- 1.9399e-07 prot_P36537 [extracellular] + pmet_HMR_6490 [cytosol] → gamma-CEHC-glucuronide [cytosol] + UDP [cytosol]. (No1), encoded by UGT2B10.
- gamma-CEHC-glucuronide + H2O → pmet_HMR_6492 in the cytosol. (arm), encoded by KL or GUSB.
- 1.0064e-06 prot_Q9UEF7 [extracellular] + pmet_HMR_6492 [cytosol] → gamma-carboxyethyl-hydroxychroman [cytosol] + glucuronate [cytosol] + H+ [cytosol]. (No1), encoded by KL.
- gamma-carboxyethyl-hydroxychroman + glucuronate + H+ → pmet_HMR_6492_REV in the cytosol. (reversible) (arm), encoded by KL or GUSB.
- 1.0064e-06 prot_Q9UEF7 [extracellular] + pmet_HMR_6492_REV [cytosol] → gamma-CEHC-glucuronide [cytosol] + H2O [cytosol]. (reversible) (No1), encoded by KL.
- 1.0064e-06 prot_P08236 [extracellular] + pmet_HMR_6492_REV [cytosol] → gamma-CEHC-glucuronide [cytosol] + H2O [cytosol]. (reversible) (No2), encoded by GUSB.
- 1.0064e-06 prot_P08236 [extracellular] + pmet_HMR_6492 [cytosol] → gamma-carboxyethyl-hydroxychroman [cytosol] + glucuronate [cytosol] + H+ [cytosol]. (No2), encoded by GUSB.
- 1.9399e-07 prot_Q6UWM9 [extracellular] + pmet_HMR_6490 [cytosol] → gamma-CEHC-glucuronide [cytosol] + UDP [cytosol]. (No2), encoded by UGT2A3.
- 1.9399e-07 prot_Q9BY64 [extracellular] + pmet_HMR_6490 [cytosol] → gamma-CEHC-glucuronide [cytosol] + UDP [cytosol]. (No3), encoded by UGT2B28.
- 1.9399e-07 prot_Q6NUS8 [extracellular] + pmet_HMR_6490 [cytosol] → gamma-CEHC-glucuronide [cytosol] + UDP [cytosol]. (No4), encoded by UGT3A1.
- 1.9399e-07 prot_P06133 [extracellular] + pmet_HMR_6490 [cytosol] → gamma-CEHC-glucuronide [cytosol] + UDP [cytosol]. (No5), encoded by UGT2B4.
- 1.9399e-07 prot_P19224 [extracellular] + pmet_HMR_6490 [cytosol] → gamma-CEHC-glucuronide [cytosol] + UDP [cytosol]. (No6), encoded by UGT1A6.
- 1.9399e-07 prot_Q3SY77 [extracellular] + pmet_HMR_6490 [cytosol] → gamma-CEHC-glucuronide [cytosol] + UDP [cytosol]. (No7), encoded by UGT3A2.
- 1.9399e-07 prot_P16662 [extracellular] + pmet_HMR_6490 [cytosol] → gamma-CEHC-glucuronide [cytosol] + UDP [cytosol]. (No8), encoded by UGT2B7.
- 1.9399e-07 prot_Q9Y4X1 [extracellular] + pmet_HMR_6490 [cytosol] → gamma-CEHC-glucuronide [cytosol] + UDP [cytosol]. (No9), encoded by UGT2A1.
- 1.9399e-07 prot_P54855 [extracellular] + pmet_HMR_6490 [cytosol] → gamma-CEHC-glucuronide [cytosol] + UDP [cytosol]. (No10), encoded by UGT2B15.
- 1.9399e-07 prot_O75795 [extracellular] + pmet_HMR_6490 [cytosol] → gamma-CEHC-glucuronide [cytosol] + UDP [cytosol]. (No11), encoded by UGT2B17.
- 1.9399e-07 prot_O75310 [extracellular] + pmet_HMR_6490 [cytosol] → gamma-CEHC-glucuronide [cytosol] + UDP [cytosol]. (No12), encoded by UGT2B11.
- 1.9399e-07 prot_P35504 [extracellular] + pmet_HMR_6490 [cytosol] → gamma-CEHC-glucuronide [cytosol] + UDP [cytosol]. (No13), encoded by UGT1A5.
- 1.9399e-07 prot_O60656 [extracellular] + pmet_HMR_6490 [cytosol] → gamma-CEHC-glucuronide [cytosol] + UDP [cytosol]. (No14), encoded by UGT1A9.
- 1.9399e-07 prot_P22309 [extracellular] + pmet_HMR_6490 [cytosol] → gamma-CEHC-glucuronide [cytosol] + UDP [cytosol]. (No15), encoded by UGT1A1.
- 1.9399e-07 prot_Q9HAW9 [extracellular] + pmet_HMR_6490 [cytosol] → gamma-CEHC-glucuronide [cytosol] + UDP [cytosol]. (No16), encoded by ENSG00000242366.
- 1.9399e-07 prot_Q9HAW8 [extracellular] + pmet_HMR_6490 [cytosol] → gamma-CEHC-glucuronide [cytosol] + UDP [cytosol]. (No17), encoded by UGT1A10.
- 1.9399e-07 prot_P35503 [extracellular] + pmet_HMR_6490 [cytosol] → gamma-CEHC-glucuronide [cytosol] + UDP [cytosol]. (No18), encoded by UGT1A3.
- 1.9399e-07 prot_Q9HAW7 [extracellular] + pmet_HMR_6490 [cytosol] → gamma-CEHC-glucuronide [cytosol] + UDP [cytosol]. (No19), encoded by UGT1A7.
- 1.9399e-07 prot_P22310 [extracellular] + pmet_HMR_6490 [cytosol] → gamma-CEHC-glucuronide [cytosol] + UDP [cytosol]. (No20), encoded by UGT1A4.
- 3-carboxy-alpha-chromanol + UDP-glucuronate → pmet_HMR_6495 in the cytosol. (arm), encoded by UGT2B10 or UGT2A3 or UGT2B28 or UGT3A1 or UGT2B4 or UGT1A6 or UGT3A2 or UGT2B7 or UGT2A1 or UGT2B15 or UGT2B17 or UGT2B11 or UGT1A5 or UGT1A9 or UGT1A1 or ENSG00000242366 or UGT1A10 or UGT1A3 or UGT1A7 or UGT1A4.
- 1.9399e-07 prot_P36537 [extracellular] + pmet_HMR_6495 [cytosol] → alpha-CEHC-glucuronide [cytosol] + UDP [cytosol]. (No1), encoded by UGT2B10.
- alpha-CEHC-glucuronide + H2O → pmet_HMR_6496 in the cytosol. (arm), encoded by KL or GUSB.
- 1.0064e-06 prot_Q9UEF7 [extracellular] + pmet_HMR_6496 [cytosol] → 3-carboxy-alpha-chromanol [cytosol] + glucuronate [cytosol] + H+ [cytosol]. (No1), encoded by KL.
- 1.0064e-06 prot_P08236 [extracellular] + pmet_HMR_6496 [cytosol] → 3-carboxy-alpha-chromanol [cytosol] + glucuronate [cytosol] + H+ [cytosol]. (No2), encoded by GUSB.
- 1.9399e-07 prot_Q6UWM9 [extracellular] + pmet_HMR_6495 [cytosol] → alpha-CEHC-glucuronide [cytosol] + UDP [cytosol]. (No2), encoded by UGT2A3.
- 1.9399e-07 prot_Q9BY64 [extracellular] + pmet_HMR_6495 [cytosol] → alpha-CEHC-glucuronide [cytosol] + UDP [cytosol]. (No3), encoded by UGT2B28.
- 1.9399e-07 prot_Q6NUS8 [extracellular] + pmet_HMR_6495 [cytosol] → alpha-CEHC-glucuronide [cytosol] + UDP [cytosol]. (No4), encoded by UGT3A1.
- 1.9399e-07 prot_P06133 [extracellular] + pmet_HMR_6495 [cytosol] → alpha-CEHC-glucuronide [cytosol] + UDP [cytosol]. (No5), encoded by UGT2B4.
- 1.9399e-07 prot_P19224 [extracellular] + pmet_HMR_6495 [cytosol] → alpha-CEHC-glucuronide [cytosol] + UDP [cytosol]. (No6), encoded by UGT1A6.
- 1.9399e-07 prot_Q3SY77 [extracellular] + pmet_HMR_6495 [cytosol] → alpha-CEHC-glucuronide [cytosol] + UDP [cytosol]. (No7), encoded by UGT3A2.
- 1.9399e-07 prot_P16662 [extracellular] + pmet_HMR_6495 [cytosol] → alpha-CEHC-glucuronide [cytosol] + UDP [cytosol]. (No8), encoded by UGT2B7.
- 1.9399e-07 prot_Q9Y4X1 [extracellular] + pmet_HMR_6495 [cytosol] → alpha-CEHC-glucuronide [cytosol] + UDP [cytosol]. (No9), encoded by UGT2A1.
- 1.9399e-07 prot_P54855 [extracellular] + pmet_HMR_6495 [cytosol] → alpha-CEHC-glucuronide [cytosol] + UDP [cytosol]. (No10), encoded by UGT2B15.
- 1.9399e-07 prot_O75795 [extracellular] + pmet_HMR_6495 [cytosol] → alpha-CEHC-glucuronide [cytosol] + UDP [cytosol]. (No11), encoded by UGT2B17.
- 1.9399e-07 prot_O75310 [extracellular] + pmet_HMR_6495 [cytosol] → alpha-CEHC-glucuronide [cytosol] + UDP [cytosol]. (No12), encoded by UGT2B11.
- 1.9399e-07 prot_P35504 [extracellular] + pmet_HMR_6495 [cytosol] → alpha-CEHC-glucuronide [cytosol] + UDP [cytosol]. (No13), encoded by UGT1A5.
- 1.9399e-07 prot_O60656 [extracellular] + pmet_HMR_6495 [cytosol] → alpha-CEHC-glucuronide [cytosol] + UDP [cytosol]. (No14), encoded by UGT1A9.
- 1.9399e-07 prot_P22309 [extracellular] + pmet_HMR_6495 [cytosol] → alpha-CEHC-glucuronide [cytosol] + UDP [cytosol]. (No15), encoded by UGT1A1.
- 1.9399e-07 prot_Q9HAW9 [extracellular] + pmet_HMR_6495 [cytosol] → alpha-CEHC-glucuronide [cytosol] + UDP [cytosol]. (No16), encoded by ENSG00000242366.
- 1.9399e-07 prot_Q9HAW8 [extracellular] + pmet_HMR_6495 [cytosol] → alpha-CEHC-glucuronide [cytosol] + UDP [cytosol]. (No17), encoded by UGT1A10.
- 1.9399e-07 prot_P35503 [extracellular] + pmet_HMR_6495 [cytosol] → alpha-CEHC-glucuronide [cytosol] + UDP [cytosol]. (No18), encoded by UGT1A3.
- 1.9399e-07 prot_Q9HAW7 [extracellular] + pmet_HMR_6495 [cytosol] → alpha-CEHC-glucuronide [cytosol] + UDP [cytosol]. (No19), encoded by UGT1A7.
- 1.9399e-07 prot_P22310 [extracellular] + pmet_HMR_6495 [cytosol] → alpha-CEHC-glucuronide [cytosol] + UDP [cytosol]. (No20), encoded by UGT1A4.